AGORA2 Blautia torques ERR1204060: Pyrimidine catabolism
Organism: Blautia torques ERR1204060
8 reactions and 6 genes.

1. Cytidine Deaminase, EC 3.5.4.5
   Cytidine + H2O + H+ -> Ammonium + Uridine  (cytosol)
   Genes: ERR1204060.contigs.RAST.CDS.2304

2. Pyrimidine-Nucleoside Phosphorylase (Uracil), EC 2.4.2.2, 2.4.2.3
   phosphate + Uridine <-> alpha-D-Ribose 1-phosphate + uracil  (cytosol)
   Genes: ERR1204060.contigs.RAST.CDS.2696

3. DCMP Deaminase, EC 3.5.4.12
   dCMP + H2O + H+ <-> dUMP + Ammonium  (cytosol)
   Genes: ERR1204060.contigs.RAST.CDS.1619

4. Deoxycytidine Deaminase, EC 3.5.4.5
   Deoxycytidine + H2O + H+ -> Deoxyuridine + Ammonium  (cytosol)
   Genes: ERR1204060.contigs.RAST.CDS.2304

5. Dihydropyrimidinase (5, 6-Dihydrouracil), EC 3.5.2.2
   5,6-dihydrouracil + H2O -> N-carbamoyl-beta-alaninate + H+  (cytosol)
   Genes: ERR1204060.contigs.RAST.CDS.1261

6. Dihydropyrimidinase (Dihydrothymine), EC 3.5.2.2
   5,6-dihydrothymine + H2O -> 3-Ureidoisobutyrate + H+  (cytosol)
   Genes: ERR1204060.contigs.RAST.CDS.1261

7. DUTP Diphosphatase, EC 3.6.1.-, 3.6.1.23, 3.6.1.9
   dUTP + H2O -> dUMP + H+ + Diphosphate  (cytosol)
   Genes: ERR1204060.contigs.RAST.CDS.820

8. P1,P4-Bis(5-nucleosyl)-tetraphosphate nucleotidohydrolase, EC 3.6.1.17
   H2O + P1,P4-Bis(5-uridyl) tetraphosphate; UppppU <-> 2 H+ + UMP + UTP  (cytosol)
   Genes: ERR1204060.contigs.RAST.CDS.1705